Latilactobacillus_curvatus_ELA204096_testmultiplegenomes (TheMEMOLab/SalmonMicrobialGenomeAtlas_SMGA): Lipopolysaccharide biosynthesis
Organism: Latilactobacillus curvatus
29 reactions and 2 genes.

- D-Arabinose + Pyruvate => 3-Deoxy-D-manno-2-octulosonate in the cytosol. 3-Deoxy-D-manno-octulosonate synthase, no gene assigned.
- CTP + 3-Deoxy-D-manno-2-octulosonate => CMP-3-deoxy-D-manno-octulosonate + Diphosphate in the cytosol. 3-deoxy-manno-octulosonate cytidylyltransferase (EC 2.7.7.38), no gene assigned.
- CMP-3-deoxy-D-manno-octulosonate + KDO-lipid IV(A) <=> CMP + proton + KDO(2)-lipid IV(A) in the cytosol. 3-deoxy-D-manno-octulosonic acid transferase, no gene assigned.
- Dodecanoyl-ACP (n-C12:0ACP) + KDO(2)-lipid IV(A) => acyl carrier protein + KDO(2)-lipid IV(A) with laurate in the cytosol. Endotoxin Synthesis (lauroyl transferase) (EC 2.3.1.241), no gene assigned.
- KDO(2)-lipid IV(A) with laurate + Myristoyl-ACP (n-C14:0ACP) => acyl carrier protein + KDO(2)-lipid (A) in the cytosol. Endotoxin Synthesis (myristoyl transferase) (EC 2.3.1.243), no gene assigned.
- ADP-L-glycero-D-manno-heptose + KDO(2)-lipid (A) => ADP + proton + heptosyl-kdo2-lipidA in the cytosol. heptosyltransferase I (LPS core synthesis) (EC 2.4), no gene assigned.
- ADP-L-glycero-D-manno-heptose + heptosyl-kdo2-lipidA => ADP + proton + heptosyl-heptosyl-kdo2-lipidA in the cytosol. heptosyltransferase II (LPS core synthesis) (EC 2), no gene assigned.
- ATP + heptosyl-heptosyl-kdo2-lipidA => ADP + proton + phospho-heptosyl-heptosyl-kdo2-lipidA in the cytosol. LPS heptose kinase I (LPS core synthesis), no gene assigned.
- ADP-L-glycero-D-manno-heptose + phospho-heptosyl-heptosyl-kdo2-lipidA => ADP + proton + heptosyl-phospho-heptosyl-heptosyl-kdo2-lipidA in the cytosol. heptosyltransferase III (LPS core synthesis), no gene assigned.
- ATP + heptosyl-phospho-heptosyl-heptosyl-kdo2-lipidA => ADP + proton + phospho-heptosyl-phospho-heptosyl-heptosyl-kdo2-lipidA in the cytosol. LPS heptose kinase II (LPS core synthesis), no gene assigned.
- CMP-3-deoxy-D-manno-octulosonate + phospho-heptosyl-phospho-heptosyl-heptosyl-kdo2-lipidA => CMP + proton + kdo-phospho-heptosyl-phospho-heptosyl-heptosyl-kdo2-lipidA in the cytosol. 3-deoxy-D-manno-octulosonic acid transferase III (LPS core biosynthesis), no gene assigned.
- dTDP-L-rhamnose + kdo-phospho-heptosyl-phospho-heptosyl-heptosyl-kdo2-lipidA => dTDP + proton + inner core oligosaccharide lipid A (E coli) in the cytosol. rhamnosyltransferase I (LPS core biosynthesis), no gene assigned.
- inner core oligosaccharide lipid A (E coli) + UDPglucose => glucosyl-inner core oligosaccharide lipid A + proton + UDP in the cytosol. glucosyltransferase I (LPS core synthesis), no gene assigned.
- glucosyl-inner core oligosaccharide lipid A + UDPglucose => galactosyl-glucosyl-inner core oligosaccharide lipid A + proton + UDP in the cytosol. galactosyltransferase I (LPS core synthesis), no gene assigned.
- galactosyl-glucosyl-inner core oligosaccharide lipid A + UDPglucose => glucosyl-galactosyl-glucosyl-inner core oligosaccharide lipid A + proton + UDP in the cytosol. glucosyltransferase II (LPS core synthesis), no gene assigned.
- glucosyl-galactosyl-glucosyl-inner core oligosaccharide lipid A + UDPglucose => glucosyl-glucosyl-galactosyl-glucosyl-inner core oligosaccharide lipid A + proton + UDP in the cytosol. glucosyltransferase III (LPS core synthesis), no gene assigned.
- ADP-L-glycero-D-manno-heptose + glucosyl-glucosyl-galactosyl-glucosyl-inner core oligosaccharide lipid A => ADP + core oligosaccharide lipid A + proton in the cytosol. heptosyltransferase IV (LPS core synthesis) (EC 2.4.1.56), no gene assigned.
- CMP-3-deoxy-D-manno-octulosonate + 2,3,23-Tetrakis(beta-hydroxymyristoyl)-D-glucosaminyl-1,6-beta-D-glucosamine 1,4-bisphosphate => CMP + proton + KDO-lipid IV(A) in the cytosol. 3-deoxy-D-manno-octulosonic acid transferase (EC 2.4.99.12), no gene assigned.
- Sedoheptulose 7-phosphate <=> D-Glycero-D-manno-heptose 7-phosphate in the cytosol. sedoheptulose 7-phosphate isomerase (reversible), no gene assigned.
- ATP + D-Glycero-D-manno-heptose 7-phosphate => ADP + D-Glycero-D-manno-heptose 1,7-bisphosphate + proton in the cytosol. D-glycero-D-manno-heptose 7-phosphate kinase, no gene assigned.
- D-Glycero-D-manno-heptose 1,7-bisphosphate + Water => D-Glycero-D-manno-heptose 1-phosphate + hydrogenphosphate in the cytosol. D-glycero-D-manno-heptose 1,7-bisphosphate phosphatase, no gene assigned.
- ATP + D-Glycero-D-manno-heptose 1-phosphate + proton => ADP-D-glycero-D-manno-heptose + Diphosphate in the cytosol. D-glycero-D-manno-hepose 1-phosphate adenyltransferase (EC 2.7.7.70), no gene assigned.
- ADP-D-glycero-D-manno-heptose => ADP-L-glycero-D-manno-heptose in the cytosol. ADP-D-glycero-D-manno-heptose epimerase (EC 5.1.3.20), no gene assigned.
- dTDP-4-dehydro-6-deoxy-L-mannose(2-) + proton + Nicotinamide adenine dinucleotide phosphate - reduced <=> dTDP-L-rhamnose + Nicotinamide adenine dinucleotide phosphate in the cytosol. dTDP-4-dehydrorhamnose reductase, reversible, encoded by Latilactobacillus_curvatus_ELA204096__testmultiplegenomes.RAST.CDS.1282 or Latilactobacillus_curvatus_ELA204096__testmultiplegenomes.RAST.CDS.44.
- Water + UDP-3-O-(3-hydroxytetradecanoyl)-N-acetylglucosamine => Acetate + UDP-3-O-(3-hydroxytetradecanoyl)-D-glucosamine in the cytosol. UDP-3-O-acetylglucosamine deacetylase (EC 3.5.1.108), no gene assigned.
- (R)-3-Hydroxytetradecanoyl-[acyl-carrier protein] + UDP-3-O-(3-hydroxytetradecanoyl)-D-glucosamine => acyl carrier protein + proton + UDP-2,3-bis(3-hydroxytetradecanoyl)glucosamine in the cytosol. UDP-3-O-(3-hydroxymyristoyl)glucosamine acyltransferase (EC 2.3.1.191), no gene assigned.
- 2,3-Bis(3-hydroxytetradecanoyl)-beta-D-glucosaminyl 1-phosphate + UDP-2,3-bis(3-hydroxytetradecanoyl)glucosamine => proton + Lipid A Disaccharide + UDP in the cytosol. Lipid A disaccaride synthase (EC 2.4.1.182), no gene assigned.
- ATP + Lipid A Disaccharide => ADP + proton + 2,3,23-Tetrakis(beta-hydroxymyristoyl)-D-glucosaminyl-1,6-beta-D-glucosamine 1,4-bisphosphate in the cytosol. Tetraacyldisaccharide 4kinase (EC 2.7.1.130), no gene assigned.
- Water + UDP-2,3-bis(3-hydroxytetradecanoyl)glucosamine => 2 proton + 2,3-Bis(3-hydroxytetradecanoyl)-beta-D-glucosaminyl 1-phosphate + UMP in the cytosol. UDP-sugar hydrolase (EC 3.6.1.54), no gene assigned.

Genes: Latilactobacillus_curvatus_ELA204096__testmultiplegenomes.RAST.CDS.1282, Latilactobacillus_curvatus_ELA204096__testmultiplegenomes.RAST.CDS.44